One subsystem of Generated by homology with MetaCyc database (JunGeng/Microbiota-D3), a genome-scale metabolic model of Eubacterium ventriosum ATCC 27560: 3 reactions and 2 genes.

reaction | equation | compartment | EC | gene rule | PMID
glycerol-3-phosphate cytidylyltransferase | CTP + sn-glycerol 3-phosphate + H+ => CDP-glycerol + diphosphate | system | 2.7.7.39 | tagD | -
poly(glucosyl N-acetylgalactosamine 1-phosphate) glucosyltransferase | UDP-alpha-D-glucose + GalNAc-P-Glc-GalNAc-P-Gro-P-ManNAc-GlcNAc-PP-undecaprenol => Glc-GalNAc-P-Glc-GalNAc-P-Gro-P-ManNAc-GlcNAc-PP-undecaprenol + H+ + UDP | system | - | NQ558_RS02545 | 16943191
poly(glucosyl N-acetylgalactosamine 1-phosphate) glucosyltransferase | UDP-alpha-D-glucose + GalNAc-P-Gro-P-ManNAc-GlcNAc-PP-undecaprenol => Glc-GalNAc-P-Gro-P-ManNAc-GlcNAc-PP-undecaprenol + H+ + UDP | system | - | NQ558_RS02545 | 16943191

Genes: tagD, NQ558_RS02545

Subsystem: poly(3-O-beta-D-glucopyranosyl-N-acetylgalactosamine 1-phosphate) wall teichoic acid biosynthesis